Pentose and glucuronate interconversions in Chlamydia trachomatis L3/404/LN
Subsystem of Path2Models BMID000000142639, a genome-scale metabolic model of Chlamydia trachomatis L3/404/LN. It holds 1 reaction and 2 genes.
The model assigns no subsystems; reactions are grouped by the KEGG pathway of their KEGG reaction, so a group may be only a fragment of its pathway. Arrows are two-way because the pipeline did not curate directions.

1. D-Ribulose-5-phosphate 3-epimerase, EC 5.1.3.1
   D-xylulose 5-phosphate(2-) <=> D-ribulose 5-phosphate(2-)  (intracellular)
   Genes: L3404_00123 or MetaCyc_GJU4_125_MONOMER